Glycerophospholipid metabolism in Lacticaseibacillus rhamnosus
Subsystem of Lactobacillus rhamnosus strain GR-1 (Tjmoutinho/Lactobacillus), a genome-scale metabolic model of Lacticaseibacillus rhamnosus. It holds 10 reactions and 9 genes.
The model file names no subsystems; reactions are grouped by the subsystem or pathway that their identifiers have in BiGG, VMH, KEGG or MetaCyc, so a group may be only a fragment of its pathway.

- H2O + Glycerophosphocholine => H+ + Glycerol-3-phosphate + Choline in the cytosol. sn-Glycero-3-phosphocholine glycerophosphohydrolase (EC 3.1.4.2, 3.1.4.46), encoded by 47715_._331_._peg_._2243 or 47715_._331_._peg_._2839 or 47715_._331_._peg_._847.
- NADP + Glycerol-3-phosphate <=> NADPH + H+ + Glycerone-phosphate in the cytosol. sn-Glycerol-3-phosphate:NADP+ 2-oxidoreductase (EC 1.1.1.94), encoded by 47715_._331_._peg_._2096 or 47715_._331_._peg_._2096.
- NAD + Glycerol-3-phosphate <=> NADH + H+ + Glycerone-phosphate in the cytosol. sn-Glycerol-3-phosphate:NAD+ 2-oxidoreductase (EC 1.1.1.8, 1.1.1.94), encoded by 47715_._331_._peg_._2096 or 47715_._331_._peg_._2096.
- Glycerone-phosphate + Acyl-CoA <=> CoA + Acylglycerone phosphate in the cytosol. Acyl-CoA:glycerone-phosphate O-acyltransferase (EC 2.3.1.42), encoded by 47715_._331_._peg_._1488.
- FAD + H+ + Glycerol-3-phosphate <=> Glycerone-phosphate + FADH2 in the cytosol. sn-Glycerol-3-phosphate:(acceptor) 2-oxidoreductase (EC 1.1.5.3, 1.1.99.5), encoded by 47715_._331_._peg_._1416.
- H2O + Glycerophosphoethanolamine <=> H+ + Glycerol-3-phosphate + Aminoethanol in the cytosol. sn-Glycero-3-phosphoethanolamine glycerophosphohydrolase (EC 3.1.4.2, 3.1.4.46), encoded by 47715_._331_._peg_._2243 or 47715_._331_._peg_._2839 or 47715_._331_._peg_._847.
- CTP + Glycerol-3-phosphate => PPi + CDPglycerol in the cytosol. CTP:sn-glycerol-3-phosphate cytidylyltransferase (EC 2.7.7.39), no gene assigned.
- Aminoethanol <=> NH3 + Acetaldehyde in the cytosol. ethanolamine ammonia-lyase (acetaldehyde-forming) (EC 4.3.1.7), encoded by 47715_._331_._peg_._1914.
- ATP + Choline <=> ADP + H+ + Phosphocholine in the cytosol. ATP:choline phosphotransferase (EC 2.7.1.32), encoded by 47715_._331_._peg_._539.
- CTP + Phosphoethanolamine <=> PPi + CDPethanolamine in the cytosol. CTP:ethanolamine-phosphate cytidylyltransferase (EC 2.7.7.14), encoded by 47715_._331_._peg_._784.